AGORA2 Escherichia coli KTE178: Ubiquinone and other terpenoid-quinone biosynthesis
Organism: Escherichia coli KTE178
28 reactions and 18 genes.

1. oxidoreductase (2OMMBOX), EC 1.14.13.-
   2-Octaprenyl-3-methyl-6-methoxy-1,4-benzoquinone + NADPH + O2 => H2O + NADP+ + 2-Octaprenyl-3-methyl-5-hydroxy-6-methoxy-1,4-benzoquinone  (cytosol)
   Genes: 1181726.3.1199_16.peg

2. 3-demethylubiquinone-9 3-o-methyltransferase (DMQMT2), EC 2.1.1.64
   S-Adenosyl-L-methionine + 2-Octaprenyl-3-methyl-5-hydroxy-6-methoxy-1,4-benzoquinone <=> S-Adenosyl-L-homocysteine + Ubiquinone-8  (cytosol)
   Genes: 1181726.3.3107_11.peg or 1181726.3.3107_11.peg

3. S-adenosylmethione,2-demthylmenaquinone methyltransferase (menaquinone 7) (AMMQT72)
   S-Adenosyl-L-homocysteine + Menaquinol 7 + NADP+ => 2-Demethylmenaquinone 7 + S-Adenosyl-L-methionine + NADPH  (cytosol)

4. 1,4-dihydroxy-2-naphthoate polyprenyltransferase (DHNAOT7), EC 2.5.1.74
   2-Demethylmenaquinone 7 + CO2 + NADH + Diphosphate => 1,4-Dihydroxy-2-naphthoate + all-trans-Heptaprenyl diphosphate + NAD+  (cytosol)

5. 1,4-dihydroxy-2-naphthoate octaprenyltransferase (DHNAOT)
   1,4-Dihydroxy-2-naphthoate + all-trans-Octaprenyl diphosphate => 2-Demethylmenaquinone 8 + CO2 + H+ + Diphosphate  (cytosol)
   Genes: 1181726.3.4967.peg

6. S-adenosylmethione:2-demthylmenaquinone methyltransferase (menaquinone 8) (AMMQT8r)
   2-Demethylmenaquinone 8 + S-Adenosyl-L-methionine <=> S-Adenosyl-L-homocysteine + H+ + Menaquinone 8  (cytosol)
   Genes: 1181726.3.1247.peg or 1181726.3.4873.peg

7. 1,4-dihydroxy-2-naphthoate octaprenyltransferase (DHNAOT4), EC 2.5.1.74
   1,4-Dihydroxy-2-naphthoate + H+ + all-trans-Octaprenyl diphosphate => 2-Demethylmenaquinol 8 + CO2 + Diphosphate  (cytosol)

8. S-adenosylmethione:2-demthylmenaquinole methyltransferase (menaquinone 8) (AMMQLT8), EC 2.1.1.163
   2-Demethylmenaquinol 8 + S-Adenosyl-L-methionine => S-Adenosyl-L-homocysteine + H+ + Menaquinol 8  (cytosol)

9. 3-Dimethylubiquinonol 3-methyltransferase (DMQMT), EC 2.1.1.64
   2-Octaprenyl-3-methyl-5-hydroxy-6-methoxy-1,4-benzoquinol + S-Adenosyl-L-methionine => S-Adenosyl-L-homocysteine + H+ + Ubiquinol-8  (cytosol)

10. 2-octaprenyl-6-hydroxyphenol methylase (OHPHM), EC 2.1.1.222, 2.1.1.64
   2-Octaprenyl-6-hydroxyphenol + S-Adenosyl-L-methionine => 2-Octaprenyl-6-methoxyphenol + S-Adenosyl-L-homocysteine + H+  (cytosol)
   Genes: 1181726.3.3107_11.peg or 1181726.3.3107_11.peg

11. 2-octaprenyl-6-methoxyphenol hydroxylase (2OMPHH), EC 1.14.13.-
   2-Octaprenyl-6-methoxyphenol + O2 => 2-Octaprenyl-6-methoxy-1,4-benzoquinone + H2O  (cytosol)
   Genes: 1181726.3.3775.peg

12. 2-octaprenyl-6-methoxyphenol hydroxylase (anaerobic) (OMPHHX3), EC 1.14.13.-
   2-Octaprenyl-6-methoxyphenol + 2 ATP + 3 H2O + NAD+ => 2-Octaprenyl-6-methoxy-1,4-benzoquinol + 2 ADP + 3 H+ + NADH + 2 phosphate  (cytosol)

13. 2-Octaprenyl-6-methoxy-benzoquinol methylase (OMBZLM), EC 2.1.1.201
   2-Octaprenyl-6-methoxy-1,4-benzoquinol + S-Adenosyl-L-methionine => 2-Octaprenyl-3-methyl-6-methoxy- 1,4-benzoquinol + S-Adenosyl-L-homocysteine + H+  (cytosol)

14. 2-Octaprenyl-3-methyl-6-methoxy-1,4-benzoquinol hydroxylase (anaerobic) (OMMBLHX3), EC 1.14.13.-
   2-Octaprenyl-3-methyl-6-methoxy- 1,4-benzoquinol + 2 ATP + 3 H2O + NAD+ => 2-Octaprenyl-3-methyl-5-hydroxy-6-methoxy-1,4-benzoquinol + 2 ADP + 3 H+ + NADH + 2 phosphate  (cytosol)

15. Chorismate pyruvate lyase (CHRPL), EC 4.1.3.40
   chorismate => 4-hydroxybenzoate + Pyruvate  (cytosol)
   Genes: 1181726.3.69_1.peg

16. Hydroxybenzoate octaprenyltransferase (HBZOPT), EC 2.5.1.39
   4-hydroxybenzoate + all-trans-Octaprenyl diphosphate => 3-Octaprenyl-4-hydroxybenzoate + Diphosphate  (cytosol)
   Genes: 1181726.3.70_4.peg

17. Octaprenyl-hydroxybenzoate decarboxylase (OPHBDC), EC 4.1.1.-
   3-Octaprenyl-4-hydroxybenzoate + H+ => 2-Octaprenylphenol + CO2  (cytosol)
   Genes: 1181726.3.4881_6.peg

18. R04987 (NOPHMO), EC 1.14.13.-
   2-Octaprenylphenol + H+ + NADPH + O2 => 2-Octaprenyl-6-hydroxyphenol + H2O + NADP+  (cytosol)
   Genes: 1181726.3.3774.peg

19. 2-Octaprenylphenol hydroxylase (anaerobic) (OPHHX3)
   2-Octaprenylphenol + 2 ATP + 3 H2O + NAD+ => 2-Octaprenyl-6-hydroxyphenol + 2 ADP + 3 H+ + NADH + 2 phosphate  (cytosol)

20. 2 succinyl 6 hydroxy 2 4 cyclohexadiene 1 carboxylate synthase (2S6HCC), EC 4.2.99.20, 2.2.1.9
   2-Oxoglutarate + H+ + Isochorismate <=> 2-Succinyl-6-hydroxy-2,4-cyclohexadiene-1-carboxylate + CO2 + Pyruvate  (cytosol)

21. O-succinylbenzoate-CoA synthase (SUCBZS), EC 4.2.1.-
   2-Succinyl-6-hydroxy-2,4-cyclohexadiene-1-carboxylate => H2O + o-Succinylbenzoate  (cytosol)
   Genes: 1181726.3.3139.peg

22. o-succinylbenzoate-CoA ligase (SUCBZL), EC 6.2.1.26
   ATP + CoA + o-Succinylbenzoate => AMP + Diphosphate + O-Succinylbenzoyl-CoA  (cytosol)
   Genes: 1181726.3.3138.peg

23. 1,4-dihydroxy-2-naphthoyl-CoA synthase (DHNAS)
   H+ + O-Succinylbenzoyl-CoA => 1,4-Dihydroxy-2-naphthoyl-CoA + H2O  (cytosol)
   Genes: A137_RS09795

24. 1,4-dihydroxy-2-naphthoyl-CoA hydrolase (NCOAH)
   1,4-Dihydroxy-2-naphthoyl-CoA + H2O => CoA + 1,4-Dihydroxy-2-naphthoate + H+  (cytosol)
   Genes: 1181726.3.2454.peg

25. naphthoate synthase (NPHS), EC 4.1.3.36
   O-Succinylbenzoyl-CoA => CoA + 1,4-Dihydroxy-2-naphthoate  (cytosol)
   Genes: 1181726.3.3140.peg

26. isochorismate synthase (ICHORS), EC 5.4.99.6
   chorismate <=> Isochorismate  (cytosol)
   Genes: 1181726.3.3143.peg

27. 2-succinyl-5-enolpyruvyl-6-hydroxy-3-cyclohexene-1-carboxylic-acid synthase (SEPHCHS), EC 2.2.1.9
   2-Oxoglutarate + H+ + Isochorismate => 2-Succinyl-5-enolpyruvyl-6-hydroxy-3-cyclohexene-1-carboxylate + CO2  (cytosol)
   Genes: 1181726.3.3142.peg

28. 2-succinyl-6-hydroxy-2,4-cyclohexadiene-1-carboxylate synthase (SHCHCS3), EC 4.2.99.20
   2-Succinyl-5-enolpyruvyl-6-hydroxy-3-cyclohexene-1-carboxylate => 2-Succinyl-6-hydroxy-2,4-cyclohexadiene-1-carboxylate + Pyruvate  (cytosol)
   Genes: 1181726.3.3141.peg